One subsystem of AUG15_reduced_model_CF_ZeLa_P2_Bio148 (LewisLabUCSD/iCHO3K), a genome-scale metabolic model of an organism or community that the file does not name: 161 reactions and 160 genes.

1. adenylate kinase, EC 2.7.4.3
   atp c10h12n5o13p3 + amp c10h12n5o7p <=> 2 adp c10h12n5o10p2  (cytosol)
   Genes: Cmpk1 or Ak1 or Ak5 or Ak7 or Ak8 or Ak9 or LOC100774576

2. adenylate kinase, mitochondrial, EC 2.7.4.3
   atp c10h12n5o13p3 + amp c10h12n5o7p <=> 2 adp c10h12n5o10p2  (mitochondrion)
   Genes: Ak2 or Ak3 or LOC100774512 or Ak4

3. adentylate kinase (GTP), EC 2.7.4.10, 2.7.4.4
   gtp c10h12n5o14p3 + amp c10h12n5o7p <=> adp c10h12n5o10p2 + gdp c10h12n5o11p2  (mitochondrion)
   Genes: Ak3

4. adenylate cyclase, EC 4.6.1.1
   atp c10h12n5o13p3 => diphosphate + camp c10h11n5o6p  (cytosol)
   Genes: Adcy1 or Adcy2 or Adcy3 or Adcy4 or Adcy5 or Adcy6 or Adcy7 or Adcy9 or Adcy10 or LOC113837458

5. 3',5'-cyclic-nucleotide phosphodiesterase, EC 3.1.4.17, 3.1.4.53
   h2o + camp c10h11n5o6p => amp c10h12n5o7p + proton  (cytosol)
   Genes: Pde1b or Pde2a or Pde10a or Pde7b or Pde4d or Pde8b or LOC100756511 or Pde4a or Pde8a or Pde7a or Pde1a or Pde4c or Pde3a or Pde4b or Pde1c or Pde3b

6. adenosine kinase, nucleus, EC 2.7.1.20, 2.7.1.74
   atp c10h12n5o13p3 + adenosine => proton + adp c10h12n5o10p2 + amp c10h12n5o7p  (nucleus)
   Genes: Adk

7. ADPribose diphosphatase, EC 3.6.1.13
   h2o + adpribose c15h21n5o14p2 => amp c10h12n5o7p + 2 proton + alpha-d-ribose 5-phosphate  (cytosol)
   Genes: Nudt5 or Adprm

8. Adenosine monophosphate deaminase, EC 3.5.4.17, 3.5.4.6
   amp c10h12n5o7p + proton + h2o => ammonium + imp c10h11n4o8p  (cytosol)
   Genes: Ampd2 or Ampd1 or Ampd3

9. adenylosuccinate synthase, EC 6.3.4.4
   l-aspartate(1-) + gtp c10h12n5o14p3 + imp c10h11n4o8p => 2 proton + phosphate + gdp c10h12n5o11p2 + n6-(1,2-dicarboxyethyl)-amp  (cytosol)
   Genes: Adss2 or Adss1

10. adenylosuccinate lyase
   n6-(1,2-dicarboxyethyl)-amp => fumarate + amp c10h12n5o7p  (cytosol)
   Genes: Adsl

11. IMP dehydrogenase, EC 1.1.1.205
   h2o + nicotinamide adenine dinucleotide + imp c10h11n4o8p => proton + nicotinamide adenine dinucleotide - reduced + xanthosine 5'-phosphate  (cytosol)
   Genes: Impdh1 or Impdh2

12. GMP synthase, EC 6.3.5.2
   atp c10h12n5o13p3 + h2o + l-glutamine + xanthosine 5'-phosphate => amp c10h12n5o7p + 2 proton + diphosphate + l-glutamate(1-) + gmp c10h12n5o8p  (cytosol)
   Genes: Gmps

13. guanylate kinase (GMP:ATP), EC 2.7.4.8
   atp c10h12n5o13p3 + gmp c10h12n5o8p <=> adp c10h12n5o10p2 + gdp c10h12n5o11p2  (cytosol)
   Genes: Guk1

14. GMP reductase, EC 1.7.1.7
   2 proton + nicotinamide adenine dinucleotide phosphate - reduced + gmp c10h12n5o8p => ammonium + nicotinamide adenine dinucleotide phosphate + imp c10h11n4o8p  (cytosol)
   Genes: Gmpr2 or Gmpr

15. 5'-nucleotidase (GMP), EC 3.1.3.5
   h2o + gmp c10h12n5o8p => phosphate + guanosine  (cytosol)
   Genes: Nt5c2 or Nt5c or Nt5c1b or Nt5c1a or Nt5c3a or Nt5e

16. 5'-nucleotidase (XMP), EC 3.1.3.5
   h2o + xanthosine 5'-phosphate => phosphate + xanthosine  (cytosol)
   Genes: Nt5c2 or Nt5c or Nt5c1b or Nt5c1a or Nt5c3a or Nt5e

17. purine-nucleoside phosphorylase (Xanthosine), EC 2.4.2.-, 2.4.2.1
   phosphate + xanthosine <=> alpha-d-ribose 1-phosphate + xanthine  (cytosol)
   Genes: Pnp

18. purine-nucleoside phosphorylase (Adenosine), EC 2.4.2.1
   phosphate + adenosine <=> adenine + alpha-d-ribose 1-phosphate  (cytosol)
   Genes: Pnp

19. ATP diphosphohydrolase, EC 3.6.1.5
   2 h2o + atp c10h12n5o13p3 => 2 proton + 2 phosphate + amp c10h12n5o7p  (extracellular space)
   Genes: Entpd3 or Entpd2 or Entpd5 or Entpd1 or Entpd6 or Entpd3

20. ATP diphosphohydrolase, EC 3.1.3, 3.1.3.2, 3.6.1.15
   h2o + adp c10h12n5o10p2 => proton + phosphate + amp c10h12n5o7p  (extracellular space)
   Genes: Entpd3 or Entpd2 or Entpd5 or Entpd1 or Entpd6 or Entpd8

21. 3',5'-bisphosphate nucleotidase, EC 3.1.3.7, 3.1.3.97
   h2o + adenosine 3',5'-bismonophosphate => amp c10h12n5o7p + phosphate  (cytosol)
   Genes: Bpnt1

22. ATPcytidine 5-phosphotransferase, EC 2.7.1.213, 2.7.1.48
   atp c10h12n5o13p3 + cytidine => proton + adp c10h12n5o10p2 + cmp c9h12n3o8p  (cytosol)
   Genes: Uck1 or Uck2

23. cytidylate kinase (CMP), EC 2.7.4.14, 2.7.4.25
   atp c10h12n5o13p3 + cmp c9h12n3o8p <=> adp c10h12n5o10p2 + cdp c9h12n3o11p2  (cytosol)
   Genes: Cmpk1 or Ak9 or Ak7 or Ak8

24. cytidylate kinase (CMP,dGTP)
   dgtp c10h12n5o13p3 + cmp c9h12n3o8p <=> cdp c9h12n3o11p2 + dgdp c10h12n5o10p2  (cytosol)
   Genes: Cmpk1

25. cytidylate kinase (CMP)(GTP)
   gtp c10h12n5o14p3 + cmp c9h12n3o8p <=> gdp c10h12n5o11p2 + cdp c9h12n3o11p2  (cytosol)
   Genes: Cmpk1 or Ak9 or Ak5 or Ak7 or Ak8

26. cytidylate kinase (dCMP)
   ctp c9h12n3o14p3 + dcmp c9h12n3o7p <=> cdp c9h12n3o11p2 + dcdp c9h12n3o10p2  (cytosol)
   Genes: Cmpk1

27. cytidylate kinase (CMP,CTP)
   ctp c9h12n3o14p3 + cmp c9h12n3o8p <=> 2 cdp c9h12n3o11p2  (cytosol)
   Genes: Cmpk1

28. cytidylate kinase (CMP,UTP)
   Uridine 5'-triphosphate + cmp c9h12n3o8p <=> udp c9h11n2o12p2 + cdp c9h12n3o11p2  (cytosol)
   Genes: Cmpk1

29. cytidylate kinase (CMP,dATP)
   datp c10h12n5o12p3 + cmp c9h12n3o8p <=> cdp c9h12n3o11p2 + dadp c10h12n5o9p2  (cytosol)
   Genes: Cmpk1

30. cytidylate kinase (CMP,dCTP)
   cmp c9h12n3o8p + dctp c9h12n3o13p3 <=> cdp c9h12n3o11p2 + dcdp c9h12n3o10p2  (cytosol)
   Genes: Cmpk1

31. Polyribonucleotide Nucleotidyltransferase
   0.18 adp c10h12n5o10p2 + 0.34 gdp c10h12n5o11p2 + 0.18 udp c9h11n2o12p2 + 0.3 cdp c9h12n3o11p2 => phosphate + rna  (cytosol)
   Genes: Pnpt1

32. Exodeoxyribonuclease Iii
   h2o + rna => 0.18 amp c10h12n5o7p + 0.18 ump c9h11n2o9p + 0.3 cmp c9h12n3o8p + 0.34 gmp c10h12n5o8p  (cytosol)
   Genes: Rad1 or Rad9a or Trex2 or Trex1

33. dUTP:cytidine 5-phosphotransferase
   cytidine + dutp c9h11n2o14p3 <=> proton + cmp c9h12n3o8p + dudp c9h11n2o11p2  (cytosol)
   Genes: Uck1 or Uck2

34. nucleoside-diphosphatase (dUDP), EC 3.6.1.23
   h2o + dudp c9h11n2o11p2 => proton + phosphate + dump c9h11n2o8p  (cytosol)
   Genes: Dtymk

35. thymidylate synthase, EC 2.1.1.45
   5,10-methylenetetrahydrofolate + dump c9h11n2o8p => 7,8-dihydrofolate + dtmp c10h13n2o8p  (cytosol)
   Genes: Tyms

36. 2-deoxynucleoside 5-phosphate N-hydrolase
   2 h2o + dtmp c10h13n2o8p => d-ribitol 5-phosphate + thymine c5h6n2o2  (cytosol)
   Genes: Dnph1

37. dTMP kinase, EC 2.7.4.12, 2.7.4.13, 2.7.4.9
   atp c10h12n5o13p3 + dtmp c10h13n2o8p <=> adp c10h12n5o10p2 + dtdp c10h13n2o11p2  (cytosol)
   Genes: Dtymk

38. nucleoside-diphosphate kinase (ATP:dTDP), EC 2.7.4.6
   atp c10h12n5o13p3 + dtdp c10h13n2o11p2 <=> adp c10h12n5o10p2 + dttp c10h13n2o14p3  (cytosol)
   Genes: LOC100765627 or Nme7 or Nme3 or Ak9

39. dTTP diphosphatase
   h2o + dttp c10h13n2o14p3 => proton + diphosphate + dtmp c10h13n2o8p  (cytosol)
   Genes: Dctpp1

40. uridylate kinase (dUMP)
   atp c10h12n5o13p3 + dump c9h11n2o8p <=> adp c10h12n5o10p2 + dudp c9h11n2o11p2  (cytosol)
   Genes: Cmpk1 or Dtymk

41. Nucleoside-diphosphate kinase (ATP:dUDP), EC 2.7.4.6
   atp c10h12n5o13p3 + dudp c9h11n2o11p2 <=> adp c10h12n5o10p2 + dutp c9h11n2o14p3  (cytosol)
   Genes: LOC100765627 or Nme7 or Nme3 or Ak9

42. dUTP:uridine 5-phosphotransferase Pyrimidine metabolism EC:2.7.1.48
   dutp c9h11n2o14p3 + uridine <=> proton + ump c9h11n2o9p + dudp c9h11n2o11p2  (cytosol)
   Genes: Uck2 or Uck1 or Uckl1

43. UMP kinase, EC 2.7.4.14, 2.7.4.22, 2.7.4.4
   atp c10h12n5o13p3 + ump c9h11n2o9p <=> adp c10h12n5o10p2 + udp c9h11n2o12p2  (cytosol)
   Genes: Cmpk1

44. cytidylate kinase (dCMP,UTP)
   Uridine 5'-triphosphate + dcmp c9h12n3o7p <=> udp c9h11n2o12p2 + dcdp c9h12n3o10p2  (cytosol)
   Genes: Cmpk1

45. cytidylate kinase (dCMP,dGTP)
   dgtp c10h12n5o13p3 + dcmp c9h12n3o7p <=> dgdp c10h12n5o10p2 + dcdp c9h12n3o10p2  (cytosol)
   Genes: Cmpk1

46. cytidylate kinase (dCMP,dCTP)
   dctp c9h12n3o13p3 + dcmp c9h12n3o7p <=> 2 dcdp c9h12n3o10p2  (cytosol)
   Genes: Cmpk1

47. cytidylate kinase (dCMP,dATP)
   datp c10h12n5o12p3 + dcmp c9h12n3o7p <=> dadp c10h12n5o9p2 + dcdp c9h12n3o10p2  (cytosol)
   Genes: Cmpk1

48. adenylate kinase (d form)
   datp c10h12n5o12p3 + damp c10h12n5o6p <=> 2 dadp c10h12n5o9p2  (cytosol)
   Genes: Cmpk1 or Ak5

49. deoxyadenylate kinase
   atp c10h12n5o13p3 + damp c10h12n5o6p <=> adp c10h12n5o10p2 + dadp c10h12n5o9p2  (cytosol)
   Genes: Cmpk1 or Ak1 or Ak5 or Ak7 or Ak8 or Ak9

50. deoxyadenylate kinase (GTP)
   gtp c10h12n5o14p3 + damp c10h12n5o6p <=> gdp c10h12n5o11p2 + dadp c10h12n5o9p2  (cytosol)
   Genes: Cmpk1

51. Nucleoside-diphosphate kinase (ATP:dADP), EC 2.7.4.6
   atp c10h12n5o13p3 + dadp c10h12n5o9p2 <=> adp c10h12n5o10p2 + datp c10h12n5o12p3  (cytosol)
   Genes: LOC100765627 or Nme7 or Nme3 or Ak9

52. dATP diphosphatase
   h2o + datp c10h12n5o12p3 => proton + diphosphate + damp c10h12n5o6p  (cytosol)
   Genes: Dctpp1

53. 2-deoxynucleoside 5-phosphate N-hydrolase
   2 h2o + damp c10h12n5o6p => adenine + d-ribitol 5-phosphate  (cytosol)
   Genes: Dnph1

54. 5'-nucleotidase (dAMP), EC 3.1.3.5, 3.1.3.89
   h2o + damp c10h12n5o6p => phosphate + deoxyadenosine  (cytosol)
   Genes: Nt5c2 or Nt5c or Nt5c1b or Nt5c1a or Nt5c3a or Nt5e

55. Deoxyadenosine deaminase, EC 3.5.4.4
   proton + h2o + deoxyadenosine => ammonium + deoxyinosine  (cytosol)
   Genes: Ada

56. deoxyadenosine kinase, EC 2.7.1.145, 2.7.1.74, 2.7.1.76
   atp c10h12n5o13p3 + deoxyadenosine => proton + adp c10h12n5o10p2 + damp c10h12n5o6p  (cytosol)
   Genes: Adk

57. UMP kinase (dATP)
   datp c10h12n5o12p3 + ump c9h11n2o9p <=> udp c9h11n2o12p2 + dadp c10h12n5o9p2  (cytosol)
   Genes: Cmpk1

58. nucleoside-diphosphate kinase (ATP:UDP), EC 2.7.4.6
   atp c10h12n5o13p3 + udp c9h11n2o12p2 <=> adp c10h12n5o10p2 + Uridine 5'-triphosphate  (cytosol)
   Genes: LOC100765627 or Nme7 or Nme3 or Ak9

59. CTP synthase (NH4), EC 6.3.4.2
   atp c10h12n5o13p3 + ammonium + Uridine 5'-triphosphate => 2 proton + phosphate + adp c10h12n5o10p2 + ctp c9h12n3o14p3  (cytosol)
   Genes: Ctps1 or Ctps2

60. Dna-Directed Rna Polymerase
   0.18 atp c10h12n5o13p3 + 0.34 gtp c10h12n5o14p3 + 0.3 ctp c9h12n3o14p3 + 0.18 Uridine 5'-triphosphate => diphosphate + rna  (cytosol)
   Genes: LOC100766101 or Polr3b or Ripor1 or Polr2b or Polr3e or Polr1h or Polr1a or Tut7 or LOC100773010 or Polr2e or Polrmt or Polr2f or Polr2c or LOC100765719 or Polr3g or Papolg or Polr3gl or Polr1b or Polr3f or Tut4 or Polr1e or Polr2d or Polr2k or Polr3a or Tut1 or LOC100765374 or Polr2h or Tent2 or Polr2g or Polr3d or Polr1c or LOC100761930 or Nqo1 or Polr2a or Polr3c or Polr1d or Papolb

61. nucleoside-diphosphate kinase (ATP:CDP), EC 2.7.4.6
   atp c10h12n5o13p3 + cdp c9h12n3o11p2 <=> adp c10h12n5o10p2 + ctp c9h12n3o14p3  (cytosol)
   Genes: LOC100765627 or Nme7 or Nme3 or Ak9

62. UMP kinase (CTP)
   ctp c9h12n3o14p3 + ump c9h11n2o9p <=> udp c9h11n2o12p2 + cdp c9h12n3o11p2  (cytosol)
   Genes: Cmpk1

63. ribonucleoside-diphosphate reductase (CDP), EC 1.17.4.1
   reduced thioredoxin + cdp c9h12n3o11p2 => h2o + oxidized thioredoxin + dcdp c9h12n3o10p2  (cytosol)
   Genes: Rrm1 and (Rrm2b or Rrm2)

64. cytidylate kinase (dCMP), EC 2.7.4.13, 2.7.4.14, 2.7.4.25
   atp c10h12n5o13p3 + dcmp c9h12n3o7p <=> adp c10h12n5o10p2 + dcdp c9h12n3o10p2  (cytosol)
   Genes: Cmpk1 or Ak9 or Ak7 or Ak8

65. cytidylate kinase (dCMP)(GTP)
   gtp c10h12n5o14p3 + dcmp c9h12n3o7p <=> gdp c10h12n5o11p2 + dcdp c9h12n3o10p2  (cytosol)
   Genes: Cmpk1 or Ak5 or Ak7 or Ak8

66. nucleoside-diphosphatase (dCDP), EC 3.6.1.12, 3.6.1.6
   h2o + dcdp c9h12n3o10p2 => proton + phosphate + dcmp c9h12n3o7p  (cytosol)
   Genes: Dctpp1

67. 2-deoxynucleoside 5-phosphate N-hydrolase
   2 h2o + dcmp c9h12n3o7p => d-ribitol 5-phosphate + cytosine  (cytosol)
   Genes: Dnph1

68. nucleoside-diphosphate kinase (ATP:dCDP), EC 2.7.4.6
   atp c10h12n5o13p3 + dcdp c9h12n3o10p2 <=> adp c10h12n5o10p2 + dctp c9h12n3o13p3  (cytosol)
   Genes: LOC100765627 or Nme7 or Nme3 or Ak9

69. dCTP diphosphatase
   h2o + dctp c9h12n3o13p3 => proton + diphosphate + dcmp c9h12n3o7p  (cytosol)
   Genes: Dctpp1

70. UMP kinase (dCTP)
   ump c9h11n2o9p + dctp c9h12n3o13p3 <=> udp c9h11n2o12p2 + dcdp c9h12n3o10p2  (cytosol)
   Genes: Cmpk1

71. ribonucleoside-diphosphate reductase (UDP), EC 1.17.4.1
   reduced thioredoxin + udp c9h11n2o12p2 => h2o + oxidized thioredoxin + dudp c9h11n2o11p2  (cytosol)
   Genes: Rrm1 and (Rrm2b or Rrm2)

72. thioredoxin reductase (NADPH), EC 1.6.4.5, 1.8.1.9
   proton + nicotinamide adenine dinucleotide phosphate - reduced + oxidized thioredoxin => nicotinamide adenine dinucleotide phosphate + reduced thioredoxin  (cytosol)
   Genes: Txnrd1 or Txnrd3

73. ribonucleoside-diphosphate reductase (ADP), EC 1.17.4.1
   adp c10h12n5o10p2 + reduced thioredoxin => h2o + oxidized thioredoxin + dadp c10h12n5o9p2  (cytosol)
   Genes: Rrm1 and (Rrm2b or Rrm2)

74. ribonucleoside-diphosphate reductase (GDP), EC 1.17.4.1
   reduced thioredoxin + gdp c10h12n5o11p2 => h2o + oxidized thioredoxin + dgdp c10h12n5o10p2  (cytosol)
   Genes: Rrm1 and (Rrm2b or Rrm2)

75. deoxyguanylate kinase (dGMP:ATP), EC 2.7.4.12, 2.7.4.13, 2.7.4.8
   atp c10h12n5o13p3 + dgmp c10h12n5o7p <=> adp c10h12n5o10p2 + dgdp c10h12n5o10p2  (cytosol)
   Genes: Guk1

76. Nucleoside-diphosphate kinase (ATP:dGDP), EC 2.7.4.6
   atp c10h12n5o13p3 + dgdp c10h12n5o10p2 <=> adp c10h12n5o10p2 + dgtp c10h12n5o13p3  (cytosol)
   Genes: LOC100765627 or Nme7 or Nme3 or Ak9

77. UMP kinase (dGTP)
   dgtp c10h12n5o13p3 + ump c9h11n2o9p <=> udp c9h11n2o12p2 + dgdp c10h12n5o10p2  (cytosol)
   Genes: Cmpk1

78. UMP kinase (UTP)
   Uridine 5'-triphosphate + ump c9h11n2o9p <=> 2 udp c9h11n2o12p2  (cytosol)
   Genes: Cmpk1

79. UMP kinase (GTP)
   gtp c10h12n5o14p3 + ump c9h11n2o9p <=> gdp c10h12n5o11p2 + udp c9h11n2o12p2  (cytosol)
   Genes: Cmpk1

80. cytidine kinase (GTP), EC 2.7.1.213, 2.7.1.48
   gtp c10h12n5o14p3 + cytidine => proton + gdp c10h12n5o11p2 + cmp c9h12n3o8p  (cytosol)
   Genes: Uck1 or Uck2

81. cytidine kinase (ATP), mitochondrial, EC 2.7.1.213, 2.7.1.48
   atp c10h12n5o13p3 + cytidine => proton + adp c10h12n5o10p2 + cmp c9h12n3o8p  (mitochondrion)

82. cytidylate kinase (CMP),mitochondrial, EC 2.7.4.14, 2.7.4.25
   atp c10h12n5o13p3 + cmp c9h12n3o8p <=> adp c10h12n5o10p2 + cdp c9h12n3o11p2  (mitochondrion)
   Genes: Cmpk2

83. nucleoside-diphosphate kinase (ATP:CDP), mitochondrial, EC 2.7.4.6
   atp c10h12n5o13p3 + cdp c9h12n3o11p2 <=> adp c10h12n5o10p2 + ctp c9h12n3o14p3  (mitochondrion)
   Genes: Nme6 or Nme4 or Nme3

84. cytidylate kinase (CMP,dGTP),nuclear
   dgtp c10h12n5o13p3 + cmp c9h12n3o8p <=> cdp c9h12n3o11p2 + dgdp c10h12n5o10p2  (nucleus)
   Genes: Cmpk1

85. cytidylate kinase (CMP),nuclear, EC 2.7.4.14, 2.7.4.25
   atp c10h12n5o13p3 + cmp c9h12n3o8p <=> adp c10h12n5o10p2 + cdp c9h12n3o11p2  (nucleus)
   Genes: Cmpk1 or Ak9 or Ak7 or Ak8

86. cytidylate kinase (CMP),nuclear
   gtp c10h12n5o14p3 + cmp c9h12n3o8p <=> cdp c9h12n3o11p2 + gdp c10h12n5o11p2  (nucleus)
   Genes: Cmpk1 or Ak9 or Ak5 or Ak8

87. cytidylate kinase (dCMP,CTP),nuclear
   ctp c9h12n3o14p3 + dcmp c9h12n3o7p <=> cdp c9h12n3o11p2 + dcdp c9h12n3o10p2  (nucleus)
   Genes: Cmpk1

88. cytidylate kinase (CMP,CTP),nuclear
   ctp c9h12n3o14p3 + cmp c9h12n3o8p <=> 2 cdp c9h12n3o11p2  (nucleus)
   Genes: Cmpk1

89. cytidylate kinase (CMP,UTP),nuclear
   Uridine 5'-triphosphate + cmp c9h12n3o8p <=> cdp c9h12n3o11p2 + udp c9h11n2o12p2  (nucleus)
   Genes: Cmpk1

90. cytidylate kinase (CMP,dATP),nuclear
   datp c10h12n5o12p3 + cmp c9h12n3o8p <=> cdp c9h12n3o11p2 + dadp c10h12n5o9p2  (nucleus)
   Genes: Cmpk1

91. cytidylate kinase (CMP,dCTP),nuclear
   dctp c9h12n3o13p3 + cmp c9h12n3o8p <=> cdp c9h12n3o11p2 + dcdp c9h12n3o10p2  (nucleus)
   Genes: Cmpk1

92. UMP kinase (CTP),nuclear
   ctp c9h12n3o14p3 + ump c9h11n2o9p <=> cdp c9h12n3o11p2 + udp c9h11n2o12p2  (nucleus)
   Genes: Cmpk1

93. cytidylate kinase (dCMP,CTP),nuclear
   Uridine 5'-triphosphate + dcmp c9h12n3o7p <=> dcdp c9h12n3o10p2 + udp c9h11n2o12p2  (nucleus)
   Genes: Cmpk1

94. cytidylate kinase (dCMP,dGTP),nuclear
   dgtp c10h12n5o13p3 + dcmp c9h12n3o7p <=> dgdp c10h12n5o10p2 + dcdp c9h12n3o10p2  (nucleus)
   Genes: Cmpk1

95. cytidylate kinase (dCMP,dCTP),nuclear
   dctp c9h12n3o13p3 + dcmp c9h12n3o7p <=> 2 dcdp c9h12n3o10p2  (nucleus)
   Genes: Cmpk1

96. cytidylate kinase (dCMP,dATP),nuclear
   datp c10h12n5o12p3 + dcmp c9h12n3o7p <=> dcdp c9h12n3o10p2 + dadp c10h12n5o9p2  (nucleus)
   Genes: Cmpk1

97. UMP kinase (dATP),nuclear
   datp c10h12n5o12p3 + ump c9h11n2o9p <=> dadp c10h12n5o9p2 + udp c9h11n2o12p2  (nucleus)
   Genes: Cmpk1

98. UMP kinase (UTP),nuclear
   ump c9h11n2o9p + Uridine 5'-triphosphate <=> 2 udp c9h11n2o12p2  (nucleus)
   Genes: Cmpk1

99. UMP kinase (GTP),nuclear
   gtp c10h12n5o14p3 + ump c9h11n2o9p <=> udp c9h11n2o12p2 + gdp c10h12n5o11p2  (nucleus)
   Genes: Cmpk1

100. UMP kinase (dCTP),nuclear
   dctp c9h12n3o13p3 + ump c9h11n2o9p <=> dcdp c9h12n3o10p2 + udp c9h11n2o12p2  (nucleus)
   Genes: Cmpk1

101. cytidylate kinase (dCMP),nuclear, EC 2.7.4.13, 2.7.4.14, 2.7.4.25
   atp c10h12n5o13p3 + dcmp c9h12n3o7p <=> adp c10h12n5o10p2 + dcdp c9h12n3o10p2  (nucleus)
   Genes: Cmpk1 or Ak9 or Ak7 or Ak8

102. cytidylate kinase (dCMP,GTP),nuclear
   gtp c10h12n5o14p3 + dcmp c9h12n3o7p <=> dcdp c9h12n3o10p2 + gdp c10h12n5o11p2  (nucleus)
   Genes: Cmpk1 or Ak5 or Ak8

103. UMP kinase (dGTP),nuclear
   dgtp c10h12n5o13p3 + ump c9h11n2o9p <=> dgdp c10h12n5o10p2 + udp c9h11n2o12p2  (nucleus)
   Genes: Cmpk1

104. UMP kinase, nuclear, EC 2.7.4.14, 2.7.4.22, 2.7.4.4
   atp c10h12n5o13p3 + ump c9h11n2o9p <=> adp c10h12n5o10p2 + udp c9h11n2o12p2  (nucleus)
   Genes: Cmpk1

105. Deoxyadenosine deaminase, extracellular, EC 3.5.4.4
   proton + h2o + deoxyadenosine => ammonium + deoxyinosine  (extracellular space)
   Genes: Ada

106. deoxycytidine kinase, mitochondrial
   atp c10h12n5o13p3 + deoxycytidine => proton + adp c10h12n5o10p2 + dcmp c9h12n3o7p  (mitochondrion)
   Genes: Tk2

107. cytidylate kinase (dCMP),mitochondrial, EC 2.7.4.13, 2.7.4.14, 2.7.4.25
   atp c10h12n5o13p3 + dcmp c9h12n3o7p <=> adp c10h12n5o10p2 + dcdp c9h12n3o10p2  (mitochondrion)
   Genes: Cmpk2

108. nucleoside-diphosphate kinase (ATP:dCDP), mitochondrial, EC 2.7.4.6
   atp c10h12n5o13p3 + dcdp c9h12n3o10p2 <=> adp c10h12n5o10p2 + dctp c9h12n3o13p3  (mitochondrion)
   Genes: Nme6 or Nme4 or Nme3

109. dCTP diphosphatase, mitochondrial, EC 3.6.1.12, 3.6.1.65, 3.6.1.9
   h2o + dctp c9h12n3o13p3 => proton + diphosphate + dcmp c9h12n3o7p  (mitochondrion)
   Genes: Dctpp1

110. dCTP diphosphatase, nuclear, EC 3.6.1.12, 3.6.1.65, 3.6.1.9
   dctp c9h12n3o13p3 + h2o => proton + diphosphate + dcmp c9h12n3o7p  (nucleus)
   Genes: Dctpp1

111. deoxyguanosine kinase, EC 2.7.1.113, 2.7.1.145, 2.7.1.74
   atp c10h12n5o13p3 + deoxyguanosine => proton + adp c10h12n5o10p2 + dgmp c10h12n5o7p  (mitochondrion)
   Genes: Dguok

112. deoxyguanylate kinase (dGMP:dATP) (mitochondrial)
   datp c10h12n5o12p3 + dgmp c10h12n5o7p <=> dadp c10h12n5o9p2 + dgdp c10h12n5o10p2  (mitochondrion)

113. nucleoside-diphosphate kinase (ATP:dADP), mitochondrial, EC 2.7.4.6
   atp c10h12n5o13p3 + dadp c10h12n5o9p2 <=> adp c10h12n5o10p2 + datp c10h12n5o12p3  (mitochondrion)
   Genes: Nme6 or Nme4 or Nme3

114. nucleoside-diphosphate kinase (ATP:dGDP), mitochondrial, EC 2.7.4.6
   atp c10h12n5o13p3 + dgdp c10h12n5o10p2 <=> adp c10h12n5o10p2 + dgtp c10h12n5o13p3  (mitochondrion)
   Genes: Nme6 or Nme4 or Nme3

115. dTTP diphosphatase, nuclear, EC 3.6.1.19, 3.6.1.9
   dttp c10h13n2o14p3 + h2o => proton + diphosphate + DTMP  (nucleus)
   Genes: Dctpp1

116. deoxyuridine kinase (ATP:Deoxyuridine), EC 2.7.1.145, 2.7.1.21
   atp c10h12n5o13p3 + deoxyuridine => proton + adp c10h12n5o10p2 + dump c9h11n2o8p  (cytosol)
   Genes: Tk1 or Tk2

117. guanosine kinase (mitochondrial), EC 2.7.1.73
   atp c10h12n5o13p3 + guanosine => proton + adp c10h12n5o10p2 + gmp(3-)  (mitochondrion)

118. guanylate kinase (GMP:ATP), mitochondrial, EC 2.7.4.8
   atp c10h12n5o13p3 + gmp(3-) <=> adp c10h12n5o10p2 + gdp c10h12n5o11p2  (mitochondrion)
   Genes: Guk1

119. guanylate cyclase, EC 4.6.1.1, 4.6.1.2
   gtp c10h12n5o14p3 => diphosphate + 3',5'-cyclic gmp  (cytosol)
   Genes: LOC100750501 or Npr1 or Gucy2d or LOC100755503 or Gucy2c or Npr2 or Npr3 or ((Gucy1a2 or Gucy1a1) and (Gucy1b1 or LOC100752832))

120. 3',5'-cyclic-nucleotide phosphodiesterase, EC 3.1.4.17, 3.1.4.35
   h2o + 3',5'-cyclic gmp => proton + gmp c10h12n5o8p  (cytosol)
   Genes: Pde1b or Pde2a or Pde10a or Pde5a or LOC100756511 or Pde9a or Pde1a or Pde3a or Pde1c or Pde3b or (((Pde6b and Pde6a) or Pde6c) and Pde6g and Pde6d)

121. Nucleoside-Triphosphate Diphosphatase
   h2o + atp c10h12n5o13p3 => proton + amp c10h12n5o7p + diphosphate  (mitochondrion)
   Genes: Itpa

122. Exodeoxyribonuclease Iii
   h2o + DNA => 0.2 dgmp c10h12n5o7p + 0.3 dtmp c10h13n2o8p + 0.3 damp c10h12n5o6p + 0.2 dcmp c9h12n3o7p  (cytosol)
   Genes: Rad1 or Rad9a or Trex2 or Trex1

123. 2-deoxynucleoside 5-phosphate N-hydrolase
   2 h2o + dgmp c10h12n5o7p => d-ribitol 5-phosphate + guanine  (cytosol)
   Genes: Dnph1

124. 5'-nucleotidase (dGMP), EC 3.1.3.5, 3.1.3.89
   h2o + dgmp c10h12n5o7p => phosphate + deoxyguanosine  (cytosol)
   Genes: Nt5c2 or Nt5c or Nt5c1b or Nt5c1a or Nt5c3a or Nt5e

125. deoxyguanosine kinase
   atp c10h12n5o13p3 + deoxyguanosine => proton + adp c10h12n5o10p2 + dgmp c10h12n5o7p  (cytosol)
   Genes: Dguok

126. nucleoside-diphosphatase (GDP), Golgi apparatus, EC 3.6.1.42, 3.6.1.5, 3.6.1.6
   gdp c10h12n5o11p2 + h2o => proton + gmp c10h12n5o8p + phosphate  (Golgi apparatus)
   Genes: Entpd4

127. nucleoside-diphosphatase (UDP), endoplasmic reticulum, EC 3.1.3.2, 3.6.1.5, 3.6.1.6
   h2o + udp c9h11n2o12p2 => proton + phosphate + ump c9h11n2o9p  (endoplasmic reticulum)
   Genes: Entpd4 or Cant1 or Entpd5

128. nucleoside-diphosphatase (UDP), Golgi apparatus, EC 3.1.3.2, 3.6.1.5, 3.6.1.6
   udp c9h11n2o12p2 + h2o => proton + phosphate + ump c9h11n2o9p  (Golgi apparatus)
   Genes: Entpd4

129. nucleoside-diphosphatase (UTP), extracellular, EC 3.1.3.2, 3.6.1.15, 3.6.1.39
   h2o + Uridine 5'-triphosphate => proton + phosphate + udp c9h11n2o12p2  (extracellular space)
   Genes: Cant1 or Entpd1 or Entpd8 or Entpd3

130. nucleoside-diphosphatase (UDP), extracellular, EC 3.1.3.2, 3.6.1.5, 3.6.1.6
   h2o + udp c9h11n2o12p2 => proton + phosphate + ump c9h11n2o9p  (extracellular space)
   Genes: Cant1 or Entpd1 or Entpd8 or Entpd3

131. 5'-nucleotidase (UMP), extracellular, EC 3.1.3.5
   h2o + ump c9h11n2o9p => phosphate + uridine  (extracellular space)
   Genes: Nt5e

132. nucleoside-diphosphate kinase (ATP:GDP), EC 2.7.4.6
   atp c10h12n5o13p3 + gdp c10h12n5o11p2 <=> adp c10h12n5o10p2 + gtp c10h12n5o14p3  (cytosol)
   Genes: LOC100765627 or Nme7 or Nme3 or Ak9

133. nucleoside-diphosphate kinase (ATP:dIDP), EC 2.7.4.6
   atp c10h12n5o13p3 + didp; 2'-deoxyinosine-5'-diphosphate(3-) <=> adp c10h12n5o10p2 + ditp(4-)  (cytosol)
   Genes: LOC100765627 or Nme7 or Nme3 or Ak9

134. nucleoside-diphosphate kinase (ATP:dIDP), mitochondrial, EC 2.7.4.6
   atp c10h12n5o13p3 + didp; 2'-deoxyinosine-5'-diphosphate(3-) <=> adp c10h12n5o10p2 + ditp(4-)  (mitochondrion)
   Genes: Nme6 or Nme4 or Nme3

135. nucleoside-diphosphate kinase (ATP:GDP), mitochondrial, EC 2.7.4.6
   atp c10h12n5o13p3 + gdp c10h12n5o11p2 <=> adp c10h12n5o10p2 + gtp c10h12n5o14p3  (mitochondrion)
   Genes: Nme6 or Nme4 or Nme3

136. nucleoside-diphosphate kinase (ATP:UDP), mitochondrial, EC 2.7.4.6
   atp c10h12n5o13p3 + UDP <=> adp c10h12n5o10p2 + Uridine 5'-triphosphate  (mitochondrion)
   Genes: Nme6 or Nme4 or Nme3

137. nucleoside-diphosphate kinase (ATP:dTDP), mitochondrial, EC 2.7.4.6
   atp c10h12n5o13p3 + dtdp c10h13n2o11p2 <=> adp c10h12n5o10p2 + dttp c10h13n2o14p3  (mitochondrion)
   Genes: Nme6 or Nme4 or Nme3

138. dTTP diphosphatase, mitochondrial, EC 3.6.1.19, 3.6.1.9
   h2o + dttp c10h13n2o14p3 => proton + diphosphate + dtmp c10h13n2o8p  (mitochondrion)
   Genes: Dctpp1

139. nucleoside-diphosphate kinase (ATP:IDP), mitochondrial, EC 2.7.4.6
   atp c10h12n5o13p3 + idp(3-) <=> adp c10h12n5o10p2 + itp(3-)  (mitochondrion)
   Genes: Nme6 or Nme4 or Nme3

140. 5'-nucleotidase (UMP), mitochondrial, EC 3.1.3.5
   h2o + ump(2-) => phosphate + uridine  (mitochondrion)
   Genes: Nt5m

141. 5'-nucleotidase (AMP), EC 3.1.3.5
   amp c10h12n5o7p + h2o => phosphate + adenosine  (cytosol)
   Genes: Nt5c2 or Nt5c1b or Nt5c or Nt5c1a or Nt5c3a

142. adenosine kinase, EC 2.7.1.20, 2.7.1.74
   atp c10h12n5o13p3 + adenosine => amp c10h12n5o7p + proton + adp c10h12n5o10p2  (cytosol)
   Genes: Adk

143. 5'-nucleotidase (AMP), extracellular, EC 3.1.3.5
   h2o + amp c10h12n5o7p => adenosine + phosphate  (extracellular space)
   Genes: Nt5e or Nt5c

144. hypoxanthine dehydrogenase
   h2o + nicotinamide adenine dinucleotide + hypoxanthine => proton + nicotinamide adenine dinucleotide - reduced + xanthine  (cytosol)
   Genes: Xdh

145. sulfate adenylyltransferase, EC 2.7.7.4
   atp c10h12n5o13p3 + proton + sulfate => diphosphate + adenosine 5'-phosphosulfate  (cytosol)
   Genes: Papss2 or LOC100762413

146. adenylyl-sulfate kinase, EC 2.7.1.25
   atp c10h12n5o13p3 + adenosine 5'-phosphosulfate => proton + adp c10h12n5o10p2 + 3'-phosphoadenosine 5'-phosphosulfate; (2r,3s,4r,5r)-5-(6-amino-9h-purin-9-yl)-4-hydroxy-2-({[(sulfonatooxy)phosphinato]oxy}methyl)oxolan-3-yl phosphate  (cytosol)
   Genes: Papss2 or LOC100762413

147. 3',5'-bisphosphate nucleotidase (paps), EC 3.1.3.7
   h2o + 3'-phosphoadenosine 5'-phosphosulfate; (2r,3s,4r,5r)-5-(6-amino-9h-purin-9-yl)-4-hydroxy-2-({[(sulfonatooxy)phosphinato]oxy}methyl)oxolan-3-yl phosphate => phosphate + adenosine 5'-phosphosulfate  (cytosol)
   Genes: Bpnt1

148. sulfate adenylyltransferase, nuclear, EC 2.7.7.4
   proton + atp c10h12n5o13p3 + sulfate => diphosphate + 5'-adenylyl sulfate(2-)  (nucleus)
   Genes: LOC100762413 or Papss2

149. adenylyl-sulfate kinase, nuclear, EC 2.7.1.25
   atp c10h12n5o13p3 + 5'-adenylyl sulfate(2-) => proton + adp c10h12n5o10p2 + 3'-phosphoadenosine 5'-phosphosulfate; (2r,3s,4r,5r)-5-(6-amino-9h-purin-9-yl)-4-hydroxy-2-({[(sulfonatooxy)phosphinato]oxy}methyl)oxolan-3-yl phosphate  (nucleus)
   Genes: LOC100762413 or Papss2

150. thymidine kinase (ATP:thymidine), EC 2.7.1.145, 2.7.1.21
   atp c10h12n5o13p3 + thymidine c10h14n2o5 => proton + adp c10h12n5o10p2 + dtmp c10h13n2o8p  (cytosol)
   Genes: Tk2 or Tk1

151. thymidine kinase (ATP:thymidine), EC 2.7.1.145, 2.7.1.21
   atp c10h12n5o13p3 + thymidine c10h14n2o5 => proton + adp c10h12n5o10p2 + dtmp c10h13n2o8p  (mitochondrion)
   Genes: Tk2

152. thioredoxin reductase (NADPH), EC 1.6.4.5, 1.8.1.9
   proton + nicotinamide adenine dinucleotide phosphate - reduced + oxidized thioredoxin => nicotinamide adenine dinucleotide phosphate + reduced thioredoxin  (mitochondrion)
   Genes: Txnrd3 or Txnrd2

153. UDP-D-glucuronate decarboxylase, Golgi apparatus, EC 4.1.1.35
   proton + udp-d-glucuronate => udp-d-xylose + co2  (Golgi apparatus)
   Genes: Uxs1

154. UMP Kinase, mitochondrial, EC 2.7.4.14, 2.7.4.22, 2.7.4.4
   atp c10h12n5o13p3 + ump(2-) <=> adp c10h12n5o10p2 + UDP  (mitochondrion)
   Genes: Cmpk2

155. deoxyuridine kinase (ATP:Deoxyuridine), mitochondrial, EC 2.7.1.145, 2.7.1.21
   atp c10h12n5o13p3 + deoxyuridine => proton + adp c10h12n5o10p2 + dump c9h11n2o8p  (mitochondrion)
   Genes: Tk2

156. 5'-nucleotidase (dUMP),mitochondrial, EC 3.1.3.5, 3.1.3.89
   h2o + dump c9h11n2o8p => phosphate + deoxyuridine  (mitochondrion)
   Genes: Nt5m

157. uridylate kinase (dUMP), mitochondrial, EC 2.7.4.13, 2.7.4.4, 2.7.4.9
   atp c10h12n5o13p3 + dump c9h11n2o8p <=> adp c10h12n5o10p2 + dudp c9h11n2o11p2  (mitochondrion)
   Genes: Cmpk2 or Dtymk

158. nucleoside-diphosphate kinase (ATP:dUDP), mitochondrial, EC 2.7.4.6
   atp c10h12n5o13p3 + dudp c9h11n2o11p2 <=> adp c10h12n5o10p2 + dutp c9h11n2o14p3  (mitochondrion)
   Genes: Nme6 or Nme4 or Nme3

159. dUTP diphosphatase, EC 3.6.1.-, 3.6.1.23, 3.6.1.9
   h2o + dutp c9h11n2o14p3 => proton + diphosphate + dump c9h11n2o8p  (mitochondrion)
   Genes: Dut or Itpa

160. nucleoside-diphosphate kinase (ATP:IDP), EC 2.7.4.6
   atp c10h12n5o13p3 + idp c10h11n4o11p2 <=> adp c10h12n5o10p2 + itp c10h11n4o14p3  (cytosol)
   Genes: LOC100765627 or Nme7 or Nme3 or Ak9

161. uridine kinase (ITP:Uridine), EC 2.7.1.48
   itp c10h11n4o14p3 + uridine => proton + idp c10h11n4o11p2 + ump c9h11n2o9p  (cytosol)
   Genes: Uck1 or Uck2

Subsystem: NUCLEOTIDE METABOLISM